One subsystem of GCA_002925905.1 (dienerlab/2026_strain_course), a genome-scale metabolic model of an organism or community that the file does not name: 18 reactions and 9 genes.

reaction | equation | compartment | EC | gene rule | PMID
diphosphate:D-fructose-6-phosphate 1-phosphotransferase | PPi + D-fructose-6-phosphate -> Phosphate + H+ + D-fructose-1,6-bisphosphate | cytosol | 2.7.1.90 | PRDB01000001_1_343 | -
D-fructose-1,6-bisphosphate D-glyceraldehyde-3-phosphate-lyase (glycerone-phosphate-forming) | D-fructose-1,6-bisphosphate <-> Glycerone-phosphate + Glyceraldehyde3-phosphate | cytosol | 4.1.2.13 | PRDB01000004_1_10 or PRDB01000004_1_194 or PRDB01000029_1_5 | -
Sedoheptulose 1,7-bisphosphate D-glyceraldehyde-3-phosphate-lyase | Sedoheptulose 1,7-bisphosphate <-> Glycerone-phosphate + D-Erythrose4-phosphate | cytosol | 4.1.2.13 | PRDB01000004_1_10 or PRDB01000004_1_194 or PRDB01000029_1_5 | -
D-Fructose 1-phosphate D-glyceraldehyde-3-phosphate-lyase | D-fructose-1-phosphate <-> Glycerone-phosphate + D-Glyceraldehyde | cytosol | 4.1.2.13 | PRDB01000004_1_10 or PRDB01000004_1_194 or PRDB01000029_1_5 | -
beta-D-fructose-1,6-bisphosphate D-glyceraldehyde-3-phosphate-lyase (glycerone-phosphate-forming) | 1,6-di-O-phosphonato-beta-D-fructofuranose <-> Glycerone-phosphate + Glyceraldehyde3-phosphate | cytosol | 4.1.2.13 | PRDB01000004_1_10 or PRDB01000004_1_194 or PRDB01000029_1_5 | -
D-Fructose 6-phosphate:D-glyceraldehyde-3-phosphate glycolaldehyde transferase | D-fructose-6-phosphate + Glyceraldehyde3-phosphate <-> D-Xylulose5-phosphate + D-Erythrose4-phosphate | cytosol | 2.2.1.1 | PRDB01000004_1_18 or PRDB01000014_1_144 | -
D-Ribulose-5-phosphate 3-epimerase | D-Ribulose5-phosphate <-> D-Xylulose5-phosphate | cytosol | 5.1.3.1 | PRDB01000004_1_399 | -
Sedoheptulose-7-phosphate:D-glyceraldehyde-3-phosphate glycolaldehyde transferase | Glyceraldehyde3-phosphate + Sedoheptulose7-phosphate <-> ribose-5-phosphate + D-Xylulose5-phosphate | cytosol | 2.2.1.1 | PRDB01000004_1_18 or PRDB01000014_1_144 | -
D-ribose-5-phosphate aldose-ketose-isomerase | ribose-5-phosphate <-> D-Ribulose5-phosphate | cytosol | 5.3.1.6 | PRDB01000001_1_590 or PRDB01000015_1_1 | -
D-ribose-5-phosphate aldose-ketose-isomerase | alpha-D-Ribose 5-phosphate <-> D-Ribulose5-phosphate | cytosol | 5.3.1.6 | PRDB01000001_1_590 or PRDB01000015_1_1 | -
sedoheptulose-7-phosphate:D-glyceraldehyde-3-phosphate glycolaldehydetransferase | ribose-5-phosphate + Aminofructose 6-phosphate <-> Sedoheptulose7-phosphate + Iminoerythrose 4-phosphate | cytosol | 2.2.1.1 | PRDB01000004_1_18 or PRDB01000014_1_144 | -
D-Sedoheptulose-7-phosphate:thiamin diphosphate glycolaldehydetransferase | TPP + Sedoheptulose7-phosphate <-> ribose-5-phosphate + 2-(1,2-Dihydroxyethyl)-TPP | cytosol | 2.2.1.1 | PRDB01000004_1_18 or PRDB01000014_1_144 | -
D-xylulose-5-phosphate:thiamin diphosphate glycolaldehydetransferase | TPP + D-Xylulose5-phosphate <-> Glyceraldehyde3-phosphate + 2-(1,2-Dihydroxyethyl)-TPP | cytosol | 2.2.1.1 | PRDB01000004_1_18 or PRDB01000014_1_144 | -
Sedoheptulose-7-phosphate:D-glyceraldehyde-3-phosphate glycolaldehyde transferase | Glyceraldehyde3-phosphate + Sedoheptulose7-phosphate <-> D-Xylulose5-phosphate + alpha-D-Ribose 5-phosphate | cytosol | 2.2.1.1 | PRDB01000004_1_18 or PRDB01000014_1_144 | -
beta-D-Fructose 6-phosphate:D-glyceraldehyde-3-phosphate glycolaldehyde transferase | Glyceraldehyde3-phosphate + 6-O-phosphonato-beta-D-fructofuranose <-> D-Xylulose5-phosphate + D-Erythrose4-phosphate | cytosol | 2.2.1.1 | PRDB01000004_1_18 or PRDB01000014_1_144 | -
sedoheptulose-7-phosphate:D-glyceraldehyde-3-phosphate glycolaldehydetransferase | Aminofructose 6-phosphate + alpha-D-Ribose 5-phosphate <-> Sedoheptulose7-phosphate + Iminoerythrose 4-phosphate | cytosol | 2.2.1.1 | PRDB01000004_1_18 or PRDB01000014_1_144 | -
D-Sedoheptulose-7-phosphate:thiamin diphosphate glycolaldehydetransferase | TPP + Sedoheptulose7-phosphate <-> 2-(1,2-Dihydroxyethyl)-TPP + alpha-D-Ribose 5-phosphate | cytosol | 2.2.1.1 | PRDB01000004_1_18 or PRDB01000014_1_144 | -
diphosphate:beta-D-fructose-6-phosphate 1-phosphotransferase | PPi + 6-O-phosphonato-beta-D-fructofuranose -> Phosphate + H+ + 1,6-di-O-phosphonato-beta-D-fructofuranose | cytosol | 2.7.1.90 | PRDB01000001_1_343 | -

Genes: PRDB01000001_1_343, PRDB01000001_1_590, PRDB01000015_1_1, PRDB01000004_1_18, PRDB01000014_1_144, PRDB01000004_1_10, PRDB01000004_1_194, PRDB01000029_1_5, PRDB01000004_1_399

Subsystem: pentose phosphate pathway (non-oxidative branch) II